One subsystem of Parabacteroides_goldsteinii_strain_BFG_241 (FreilichLab/Supplementary_methanogenesis), a genome-scale metabolic model of Parabacteroides goldsteinii: 9 reactions and 7 genes.
The model file names no subsystems; reactions are grouped by the subsystem or pathway that their identifiers have in BiGG, VMH, KEGG or MetaCyc, so a group may be only a fragment of its pathway.

- NADP + 5-Amino-6--5-phosphoribitylaminouracil <-> H+ + 5-Amino-6--5-phosphoribosylaminouracil + NADPH in the cytosol_0. 5-amino-6-(5-phosphoribitylamino)uracil:NADP+ 1'-oxidoreductase (EC 1.1.1.193), encoded by fig_6666666_927559_peg_3590.
- D-Ribulose5-phosphate -> Formate + H+ + 3-4-dihydroxy-2-butanone4-phosphate in the cytosol_0. D ribulose 5 phosphate formate lyase L 3 4 dihydroxybutan 2 one 4 phosphate forming (EC 4.1.99.12), encoded by fig_6666666_927559_peg_3835 and fig_6666666_927559_peg_4968.
- 4--1-D-Ribitylamino-5-aminouracil + 3-4-dihydroxy-2-butanone4-phosphate <-> Phosphate + H+ + 2 H2O + 6-7-Dimethyl-8--1-D-ribityllumazine in the cytosol_0. 5 amino 6 D ribitylaminouracil butanedionetransferase (EC 2.5.1.78), encoded by fig_6666666_927559_peg_26.
- 2 6-7-Dimethyl-8--1-D-ribityllumazine -> Riboflavin + 4--1-D-Ribitylamino-5-aminouracil in the cytosol_0. 6 7 Dimethyl 8 1 D ribityllumazine 6 7 dimethyl 8 1 D ribityllumazine 2 3 butanediyltransferase (EC 2.5.1.9), encoded by fig_6666666_927559_peg_2703.
- Riboflavin + ATP <-> ADP + FMN in the cytosol_0. ATP:riboflavin 5'-phosphotransferase (EC 2.7.1.26), encoded by fig_6666666_927559_peg_4900.
- FMN + ATP -> FAD + PPi in the cytosol_0. ATP:FMN adenylyltransferase (EC 2.7.7.2), encoded by fig_6666666_927559_peg_4900.
- 3 H2O + GTP -> Formate + H+ + PPi + 2,5-Diamino-6-(5'-phosphoribosylamino)-4-pyrimidineone in the cytosol_0. GTP 7 8 8 9 dihydrolase diphosphate forming (EC 3.5.4.25), encoded by fig_6666666_927559_peg_3835.
- H+ + H2O + 2,5-Diamino-6-(5'-phosphoribosylamino)-4-pyrimidineone -> 5-Amino-6--5-phosphoribosylaminouracil + NH3 in the cytosol_0. 2 5 Diamino 6 hydroxy 4 5 phosphoribosylamino pyrimidine 2 aminohydrolase (EC 3.5.4.26), encoded by fig_6666666_927559_peg_3590 or fig_6666666_927559_peg_1914.
- H2O + 5-Amino-6--5-phosphoribitylaminouracil -> Phosphate + H+ + 4--1-D-Ribitylamino-5-aminouracil in the cytosol_0. pyrimidine phosphatase (EC 3.1.3.-, 3.1.3.104), no gene assigned.

Genes: fig_6666666_927559_peg_3590, fig_6666666_927559_peg_4900, fig_6666666_927559_peg_26, fig_6666666_927559_peg_1914, fig_6666666_927559_peg_2703, fig_6666666_927559_peg_3835, fig_6666666_927559_peg_4968

Subsystem: Riboflavin metabolism